1702221.0 (lanl/friendlyNets): Pantothenate and CoA biosynthesis
Organism: Faecalibaculum rodentium
11 reactions and 6 genes.
The model file names no subsystems; reactions are grouped by the subsystem or pathway that their identifiers have in BiGG, VMH, KEGG or MetaCyc, so a group may be only a fragment of its pathway.

1. ATP:pantothenate 4'-phosphotransferase (rxn12510_c0), EC 2.7.1.33
   PAN + ATP => ADP + H+ + 4-phosphopantothenate  (cytosol)
   Genes: aalo17_RS10900

2. (R)-4'-Phosphopantothenate:L-cysteine ligase (rxn09177_c0), EC 6.3.2.5
   CTP + 4-phosphopantothenate + L-Cysteine => (R)-4'-Phosphopantothenoyl-L-cysteine + PPi + CMP + 2 H+  (cytosol)
   Genes: coaBC

3. N-[(R)-4'-Phosphopantothenoyl]-L-cysteine carboxy-lyase (rxn02341_c0), EC 4.1.1.36
   H+ + (R)-4'-Phosphopantothenoyl-L-cysteine => CO2 + Phosphopantetheine  (cytosol)
   Genes: coaBC

4. ATP:pantetheine-4'-phosphate adenylyltransferase (rxn02175_c0), EC 2.7.7.3
   Phosphopantetheine + ATP => PPi + Dephospho-CoA  (cytosol)
   Genes: coaD

5. ATP:dephospho-CoA 3'-phosphotransferase (rxn00100_c0), EC 2.7.1.24
   Dephospho-CoA + ATP => ADP + CoA + H+  (cytosol)
   Genes: coaE

6. (R)-4'-Phosphopantothenate:L-cysteine ligase (rxn12512_c0), EC 6.3.2.5, 6.3.2.51
   ATP + L-Cysteine + 4-phosphopantothenate => PPi + AMP + 2 H+ + (R)-4'-Phosphopantothenoyl-L-cysteine  (cytosol)
   Genes: coaBC

7. ATP:pantothenate 4'-phosphotransferase (rxn03047_c0), EC 2.7.1.33
   N-Pantothenoylcysteine + ATP => ADP + H+ + (R)-4'-Phosphopantothenoyl-L-cysteine  (cytosol)
   Genes: aalo17_RS10900

8. ATP:pantothenate 4'-phosphotransferase (rxn02128_c0), EC 2.7.1.33, 2.7.1.34
   Pantetheine + ATP => ADP + H+ + Phosphopantetheine  (cytosol)
   Genes: aalo17_RS10900

9. 2,3-Dihydroxy-3-methylbutanoate:NADP+ oxidoreductase (isomerizing) (rxn02186_c0), EC 1.1.1.86
   ALCTT + NADPH + H+ <=> NADP + 2,3-Dihydroxy-isovalerate  (cytosol)
   Genes: ilvC

10. 2,3-Dihydroxy-3-methylbutanoate hydro-lyase (rxn00898_c0), EC 4.2.1.9
   2,3-Dihydroxy-isovalerate => 3-Methyl-2-oxobutanoate + H2O  (cytosol)
   Genes: ilvD

11. CoA:apo-[acyl-carrier-protein] pantetheinephosphotransferase (rxn06023_c0), EC 2.7.8.-, 2.7.8.7
   CoA + apo-ACP => Adenosine 3-5-bisphosphate + ACP  (cytosol)

Genes: coaBC, ilvD, coaE, coaD, aalo17_RS10900, ilvC